AGORA2 Streptococcus pneumoniae GA16531: Vitamin B2 metabolism
Organism: Streptococcus pneumoniae GA16531
11 reactions and 10 genes.

- D-ribulose 5-phosphate(2-) => 3,4-dihydroxy-2-butanone 4-phosphate + Formate + H+ in the cytosol. 3,4-Dihydroxy-2-butanone-4-phosphate synthase (EC 4.1.99.12), encoded by 760781.3.191_6.peg.
- 4-(1-D-Ribitylamino)-5-aminouracil + 3,4-dihydroxy-2-butanone 4-phosphate => 6,7-Dimethyl-8-(1-D-ribityl)lumazine + 2 H2O + phosphate in the cytosol. riboflavin synthase (EC 2.5.1.9), encoded by 760781.3.190_8.peg.
- 2 6,7-Dimethyl-8-(1-D-ribityl)lumazine => 4-(1-D-Ribitylamino)-5-aminouracil + Riboflavin in the cytosol. riboflavin synthase (EC 2.5.1.9), encoded by 760781.3.192_10.peg.
- ATP + Riboflavin => ADP + FMN + H+ in the cytosol. Riboflavin Kinase (EC 2.7.1.26), encoded by 760781.3.1126_17_19.peg.
- ATP + FMN + H+ => FAD + Diphosphate in the cytosol. FMN Adenylyltransferase (EC 2.7.7.2), encoded by 760781.3.1126_17_19.peg.
- 2,5-Diamino-6-(ribosylamino)-4-(3H)-pyrimidinone 5-phosphate + H2O + H+ => 5-Amino-6-(5-phosphoribosylamino)uracil + Ammonium in the cytosol. diaminohydroxyphosphoribosylaminopryrimidine deaminase (25drapp) (EC 3.5.4.26), encoded by 760781.3.193_2_5.peg.
- 5-Amino-6-(5-phosphoribosylamino)uracil + H+ + NADPH => 5-Amino-6-(5-phosphoribitylamino)uracil + NADP+ in the cytosol. 5-amino-6-(5-phosphoribosylamino)uracil reductase (EC 1.1.1.193), encoded by 760781.3.193_2_5.peg.
- 4 Fe2+ + 4 H+ + O2 => 4 Fe3+ + 2 H2O in the cytosol. Ferroxidase (EC 1.16.3.1), encoded by SPAR40_RS11270.
- GTP + 3 H2O => 2,5-Diamino-6-hydroxy-4-(5-phosphoribosylamino)-pyrimidine + Formate + 2 H+ + Diphosphate in the cytosol. GTP cyclohydrolase II (EC 3.5.4.25), encoded by 760781.3.191_6.peg.
- 2,5-Diamino-6-hydroxy-4-(5-phosphoribosylamino)-pyrimidine + H2O + H+ => 5-Amino-6-(5-phosphoribosylamino)uracil + Ammonium in the cytosol. diaminohydroxyphosphoribosylaminopyrimidine deaminase (EC 3.5.4.26), encoded by SPAR40_RS04940 and SPAR40_RS04940.
- ATP + GTP => AMP + Guanosine 3-diphosphate 5-triphosphate + H+ in the cytosol. GTP diphosphokinase (EC 2.7.6.5), encoded by (SPAR40_RS11620 or SPAR40_RS11625) or SPAR40_RS09175.

Genes: 760781.3.193_2_5.peg, 760781.3.191_6.peg, SPAR40_RS04940, SPAR40_RS11270, 760781.3.1126_17_19.peg, SPAR40_RS11620, SPAR40_RS11625, SPAR40_RS09175, 760781.3.190_8.peg, 760781.3.192_10.peg